Biosynthesis of unsaturated fatty acids - Rhizobium sp. WYJ-E13
KEGG pathway rhiw01040
Organism: Rhizobium sp. WYJ-E13 (Prokaryotes > Bacteria > Alphaproteobacteria > Rhizobium)
Genes are placed on KEGG's reference pathway by orthology. The organism may not use every step.
Class: Metabolism > Lipid metabolism

Reactions:
Palmitoyl-CoA => Hexadecanoic acid. Palmitoyl-CoA + H2O <=> CoA + Hexadecanoic acid (R01274, EC 3.1.2.2, 3.1.2.20, 3.1.2.-). Catalysed by acyl-CoA thioesterase I: KQ933_18515; acyl-CoA thioesterase II: tesB (KQ933_18700); acyl-CoA thioesterase: KQ933_09055.
